One subsystem of AGORA2 Streptococcus mutans TCI 125, a genome-scale metabolic model of Streptococcus mutans TCI 125, version 2.01: 60 reactions and 34 genes.

- CMP + 2 H+ + Plasmenylethanolamine ⇌ 1-Alkenyl-2-acylglycerol + CDP-ethanolamine(1-) in the cytosol. R07384, encoded by WP_002267020.1 or K75_RS0101985.
- N-Acetyl-beta-D-mannosaminyl-1,4-N-acetyl-D- glucosaminyldiphosphoundecaprenol + 45 CDPglycerol ⇌ 45 CMP + 45 H+ + Prenol-45n teichoic acid in the cytosol. CDP-glycerol polyglycerophosphate glycerophosphotransferase, no gene assigned.
- 45 D-alanine + 45 ATP + Prenol-45n teichoic acid → 45 AMP + 45 H2O + 45 Diphosphate + Prenol-45n teichoic acid-alanine substituted in the cytosol. D-alanine-polyphosphoribitol ligase, encoded by (K75_RS0107455 or dltC) and K75_RS0107465 and K75_RS0107450 and K75_RS0107460.
- Peptidoglycan polymer (n-1 subunits) + Prenol-45n teichoic acid-alanine substituted ⇌ glycerol teichoic acid (n=45), linked, D-ala substituted + Undecaprenyl phosphate in the cytosol. Teichoic acid D-alanine substituted export, no gene assigned.
- UDP-N-acetyl-alpha-D-glucosamine(2-) + Undecaprenyl phosphate → UMP + Undecaprenyl diphospho N-acetyl-glucosamine in the cytosol. UDP-N-acetylglucosamine:undecaprenylphosphate N-acetylglucosamine -1-phosphate transferase (EC 2.7.8.33), encoded by K75_RS0101015.
- H2O + 30 UDP-N-acetyl-D-galactosamine(2-) + 30 UDPglucose ⇌ minor teichoic acid (acetylgalactosamine glucose phosphate, n=30) + 30 UDP + 30 UMP in the cytosol. Minor teichoic acid synthesis (n=30), no gene assigned.
- UDP-N-acetylmuramoyl-L-alanyl-gamma-D-glutamyl-L-lysyl-D-alanyl-D-alanine + Undecaprenyl phosphate → Undecaprenyl-diphospho-N-acetylmuramoyl-L-alanyl-gamma-D-glutamyl-L-lysyl-D-alanyl-D-alanine + UMP in the cytosol. phospho-N-acetylmuramoyl-pentapeptide-transferase (gamma-glutamate) (EC 2.7.8.13), encoded by WP_002267020.1 or K75_RS0101985.
- Undecaprenyl-diphospho-N-acetylmuramoyl-L-alanyl-gamma-D-glutamyl-L-lysyl-D-alanyl-D-alanine + UDP-N-acetyl-alpha-D-glucosamine(2-) → H+ + Undecaprenyl-diphospho-N-acetylmuramoyl-(N-acetylglucosamine)-L-alanyl-gamma-D-glutamyl-L-lysyl-D-alanyl-D-alanine + UDP in the cytosol. UDP-N-acetylglucosamine-N-acetylmuramyl-(pentapeptide)pyrophosphoryl-undecaprenol N-acetylglucosamine transferase (EC 2.4.1.227), encoded by K75_RS0102430 or WP_002266313.1.
- ATP + Ammonium + Undecaprenyl-diphospho-N-acetylmuramoyl-(N-acetylglucosamine)-L-alanyl-gamma-D-glutamyl-L-lysyl-D-alanyl-D-alanine → ADP + H+ + phosphate + Undecaprenyl-diphospho-N-acetylmuramoyl-(N-acetylglucosamine)-L-alanyl-D-isoglutaminyl-L-lysyl-D-alanyl-D-alanine in the cytosol. glutamine synthetase (uaaGgla) (EC 6.3.1.2), encoded by K75_RS0101570.
- Undecaprenyl phosphate + UDP-N-acetylmuramoyl-L-alanyl-D-glutamyl-meso-2,6-diaminopimeloyl-D-alanyl-D-alanine → Undecaprenyl-diphospho-N-acetylmuramoyl-L-alanyl-D-glutamyl-meso-2,6-diaminopimeloyl-D-alanyl-D-alanine + UMP in the cytosol. phospho-N-acetylmuramoyl-pentapeptide-transferase (meso-2,6-diaminopimelate) (EC 2.7.8.13), encoded by WP_002267020.1 or K75_RS0101985.
- UDP-N-acetyl-alpha-D-glucosamine(2-) + Undecaprenyl-diphospho-N-acetylmuramoyl-L-alanyl-D-glutamyl-meso-2,6-diaminopimeloyl-D-alanyl-D-alanine → H+ + Undecaprenyl-diphospho-N-acetylmuramoyl-(N-acetylglucosamine)-L-ala-D-glu-meso-2,6-diaminopimeloyl-D-ala-D-ala + UDP in the cytosol. UDP-N-acetylglucosamine-N-acetylmuramyl-(pentapeptide)pyrophosphoryl-undecaprenol N-acetylglucosamine transferase (EC 2.4.1.227), encoded by K75_RS0102430 or WP_002266313.1.
- ATP + Ammonium + Undecaprenyl-diphospho-N-acetylmuramoyl-(N-acetylglucosamine)-L-ala-D-glu-meso-2,6-diaminopimeloyl-D-ala-D-ala → ADP + H+ + phosphate + Undecaprenyl-diphospho-N-acetylmuramoyl-(N-acetylglucosamine)-L-alanyl-D-glutaminyl-meso-2,6-diaminopimeloyl-D-alanyl-D-alanine in the cytosol. glutamine synthetase (uaagmda) (EC 6.3.1.2), encoded by K75_RS0101570.
- Peptidoglycan polymer (n-1 subunits) + H+ + Undecaprenyl-diphospho-N-acetylmuramoyl-(N-acetylglucosamine)-L-ala-D-glu-meso-2,6-diaminopimeloyl-D-ala-D-ala → Peptidoglycan polymer (n subunits) + CO2 + Undecaprenyl diphosphate in the cytosol. Peptidoglycan subunit synthesis, encoded by K75_RS0108655 or K75_RS0102045 or K75_RS0108470.
- H2O + Undecaprenyl diphosphate → H+ + phosphate + Undecaprenyl phosphate in the cytosol. undecaprenyl-diphosphatase (EC 3.6.1.27), encoded by K75_RS0101005 or WP_002271230.1.
- Peptidoglycan polymer (n-1 subunits) + Prenol-45n teichoic acid-glucose substituted ⇌ glycerol teichoic acid (n=45), linked, glucose substituted + Undecaprenyl phosphate in the cytosol. Teichoic acid glucose substituted export, no gene assigned.
- Peptidoglycan polymer (n-1 subunits) + Prenol-45n teichoic acid ⇌ glycerol teichoic acid (n=45), linked, unsubstituted + Undecaprenyl phosphate in the cytosol. Teichoic acid unsubstituted export, no gene assigned.
- Prenol-45n teichoic acid + 45 UDPglucose ⇌ 45 H+ + Prenol-45n teichoic acid-glucose substituted + 45 UDP in the cytosol. Polyglycerol-phosphate alpha-glucosyltransferase, no gene assigned.
- Ethanolamine → Acetaldehyde + Ammonium in the cytosol. Ethanolamine ammonia-lyase (EC 4.3.1.7), encoded by K75_RS0100255 or WP_019320612.1.
- Acetyl-CoA + D-Glucosamine 1-phosphate → N-Acetyl-D-glucosamine 1-phosphate + CoA + H+ in the cytosol. glucosamine-1-phosphate N-acetyltransferase (EC 2.3.1.157), encoded by K75_RS0107200 and K75_RS0107200.
- ATP + Ammonium + Undecaprenyl-diphospho-N-acetylmuramoyl-(N-acetylglucosamine)-L-alanyl-D-glutamyl-L-lysyl-D-alanyl-D-alanine → ADP + H+ + phosphate + Undecaprenyl-diphospho-N-acetylmuramoyl-(N-acetylglucosamine)-L-alanyl-D-glutaminyl-L-lysyl-D-alanyl-D-alanine in the cytosol. glutamine synthetase (uaaAgld) (EC 6.3.1.2), encoded by K75_RS0101570.
- Glycerol 3-phosphate + fa6coa,Iso-C16:0 CoA Isohexadecanoyl-CoA ⇌ 1-hexadecanoyl-sn-glycerol 3-phosphate + CoA in the cytosol. Hexadecanoyl(palmitoyl)-glycerol-3-phosphate O-acyltransferase, encoded by WP_002268210.1 or (K75_RS0105345 and K75_RS0100155).
- 1,2-Diisoheptadecanoyl-sn-glycerol + UDPglucose ⇌ H+ + Monoglucosyl-1,2 diisoheptadecanoylglycerol + UDP in the cytosol. isoheptadecanoyl-UDP-glucosyltransferase (monoglucosyl), no gene assigned.
- Monoglucosyl-1,2 diisoheptadecanoylglycerol + UDPglucose ⇌ Diglucosyl-1,2 diisoheptadecanoylglycerol + H+ + UDP in the cytosol. isoheptadecanoyl-UDP-glucosyltransferase (diglucosyl), no gene assigned.
- 24 CDPglycerol + Diglucosyl-1,2 diisoheptadecanoylglycerol ⇌ 24 CMP + 24 H+ + Isoheptadecanoyllipoteichoic acid (n=24), linked, unsubstituted in the cytosol. isoheptadecanoyl-lipoteichoic acid synthesis (n=24), linked, unsubstituted (EC 2.7.8.12), no gene assigned.
- Isoheptadecanoyllipoteichoic acid (n=24), linked, unsubstituted + 24 UDPglucose ⇌ 24 H+ + Isoheptadecanoyllipoteichoic acid (n=24), linked, glucose substituted + 24 UDP in the cytosol. Isoheptadecanoyl-lipoteichoic acid synthesis n=24 linked glucose substituted, no gene assigned.
- 24 D-alanine + 24 ATP + Isoheptadecanoyllipoteichoic acid (n=24), linked, unsubstituted → 24 AMP + 24 H2O + Isoheptadecanoyllipoteichoic acid (n=24), linked, D-alanine substituted + 24 Diphosphate in the cytosol. Isoheptadecanoyl-lipoteichoic acid synthesis n=24 unlinked D-alanine substituted, encoded by K75_RS0107450.
- Isoheptadecanoyllipoteichoic acid (n=24), linked, unsubstituted + 24 UDP-N-acetyl-alpha-D-glucosamine(2-) ⇌ 24 H+ + Isoheptadecanoyllipoteichoic acid (n=24), linked, N-acetyl-D-glucosamine + 24 UDP in the cytosol. isoheptadecanoyl-lipoteichoic acid synthesis (n=24), linked, N-acetylglucosamine substituted (EC 2.7.8.-), encoded by K75_RS0101015.
- D-Glucosamine 1-phosphate ⇌ D-Glucosamine 6-phosphate in the cytosol. phosphoglucosamine mutase (EC 5.4.2.10), encoded by K75_RS0106250 or WP_019317735.1.
- Glycerol 3-phosphate + Stearoyl-CoA (n-C18:0CoA) → 1-octadecanoyl-sn-glycerol 3-phosphate + CoA in the cytosol. Stearoyl-glycerol-3-phosphate O-acyltransferase, encoded by WP_002268210.1 or (K75_RS0105345 and K75_RS0100155).
- 1,2-Diacyl-sn-glycerol (dioctadecanoyl, n-C18:0) + UDPglucose → H+ + Monoglucosyl-1,2 distearoylglycerol + UDP in the cytosol. Stearoyl-UDP-glucosyltransferase monoglucosyl, no gene assigned.
- Monoglucosyl-1,2 distearoylglycerol + UDPglucose → Diglucosyl-1,2 distearoylglycerol + H+ + UDP in the cytosol. Stearoyl-UDP-glucosyltransferase diglucosyl, no gene assigned.
- 24 CDPglycerol + Diglucosyl-1,2 distearoylglycerol ⇌ 24 CMP + 24 H+ + Stearoyllipoteichoic acid (n=24), linked, unsubstituted in the cytosol. stearoyl-lipoteichoic acid synthesis (n=24), linked, unsubstituted (EC 2.7.8.12), no gene assigned.
- Stearoyllipoteichoic acid (n=24), linked, unsubstituted + 24 UDPglucose ⇌ 24 H+ + Stearoyllipoteichoic acid (n=24), linked, glucose substituted + 24 UDP in the cytosol. Stearoyl-lipoteichoic acsd synthesis n=24 linked glucose substituted, no gene assigned.
- 24 D-alanine + 24 ATP + Stearoyllipoteichoic acid (n=24), linked, unsubstituted → 24 AMP + 24 H2O + 24 Diphosphate + Stearoyllipoteichoic acid (n=24), linked, D-alanine substituted in the cytosol. Stearoyl-lipoteichoic acid synthesis n=24 unlinked D-alanine substituted, encoded by K75_RS0107450.
- Stearoyllipoteichoic acid (n=24), linked, unsubstituted + 24 UDP-N-acetyl-alpha-D-glucosamine(2-) ⇌ 24 H+ + Stearoyllipoteichoic acid (n=24), linked, N-acetyl-D-glucosamine + 24 UDP in the cytosol. stearoyl-lipoteichoic acid synthesis (n=24), linked, N-acetylglucosamine substituted (EC 2.7.8.-), encoded by K75_RS0101015.
- Glycerol 3-phosphate + Tetradecanoyl-CoA (n-C14:0CoA) ⇌ 1-tetradecanoyl-sn-glycerol 3-phosphate + CoA in the cytosol. Tetradecanoyl-CoA(myristoyl)-glycerol-3-phosphate O-acyltransferase, encoded by WP_002268210.1 or (K75_RS0100155 and K75_RS0105345).
- dTDP-4-dehydro-6-deoxy-alpha-D-glucose(2-) → dTDP-4-dehydro-6-deoxy-L-mannose(2-) in the cytosol. DTDP-4-Dehydrorhamnose 3, 5-Epimerase (EC 5.1.3.13), encoded by WP_002267185.1 or K75_RS0106390.
- 24 CDPglycerol + Diglucosyl-1,2 dianteisoheptadecanoylglycerol ⇌ Anteisoheptadecanoyllipoteichoic acid (n=24), linked, unsubstituted + 24 CMP + 24 H+ in the cytosol. anteisoheptadecanoyl-lipoteichoic acid synthesis (n=24), linked, unsubstituted (EC 2.7.8.12), no gene assigned.
- Anteisoheptadecanoyllipoteichoic acid (n=24), linked, unsubstituted + 24 UDPglucose ⇌ Anteisoheptadecanoyllipoteichoic acid (n=24), linked, glucose substituted + 24 H+ + 24 UDP in the cytosol. Anteisoheptadecanoyl-lipoteichoic acid synthesis n=24 linked glucose substituted, no gene assigned.
- Anteisoheptadecanoyllipoteichoic acid (n=24), linked, unsubstituted + 24 D-alanine + 24 ATP → Anteisoheptadecanoyllipoteichoic acid (n=24), linked, D-alanine substituted + 24 AMP + 24 H2O + 24 Diphosphate in the cytosol. Anteisoheptadecanoyl-lipoteichoic acid synthesis n=24 unlinked D-alanine substituted, encoded by K75_RS0107450.
- Anteisoheptadecanoyllipoteichoic acid (n=24), linked, unsubstituted + 24 UDP-N-acetyl-alpha-D-glucosamine(2-) ⇌ Anteisoheptadecanoyllipoteichoic acid (n=24), linked, N-acetyl-D-glucosamine + 24 H+ + 24 UDP in the cytosol. anteisoheptadecanoyl-lipoteichoic acid synthesis (n=24), linked, N-acetylglucosamine substituted (EC 2.7.8.-), encoded by K75_RS0101015.
- 24 D-alanine + 24 ATP + Myristoyllipoteichoic acid (n=24), linked, unsubstituted → 24 AMP + 24 H2O + Myristoyllipoteichoic acid (n=24), linked, D-alanine substituted + 24 Diphosphate in the cytosol. Myristoyl-lipoteichoic acid synthesis n=24 unlinked D-alanine substituted, encoded by K75_RS0107450.
- 24 D-alanine + 24 ATP + Palmitoyllipoteichoic acid (n=24), linked, unsubstituted → 24 AMP + 24 H2O + Palmitoyllipoteichoic acid (n=24), linked, D-alanine substituted + 24 Diphosphate in the cytosol. Palmitoyl-lipoteichoic acid synthesis n=24 unlinked D-alanine substituted, encoded by K75_RS0107450.
- Anteisopentadecanoyllipoteichoic acid (n=24), linked, unsubstituted + 24 D-alanine + 24 ATP → Anteisopentadecanoyllipoteichoic acid (n=24), linked, D-alanine substituted + 24 AMP + 24 H2O + 24 Diphosphate in the cytosol. Anteisopentadecanoyl-lipoteichoic acid synthesis n=24 unlinked D-alanine substituted, encoded by K75_RS0107450.
- 24 D-alanine + 24 ATP + Isotetradecanoyllipoteichoic acid (n=24), linked, unsubstituted → 24 AMP + 24 H2O + Isotetradecanoyllipoteichoic acid (n=24), linked, D-alanine substituted + 24 Diphosphate in the cytosol. Isotetradecanoyl-lipoteichoic acid synthesis n=24 unlinked D-alanine substituted, encoded by K75_RS0107450.
- 24 D-alanine + 24 ATP + Isopentadecanoyllipoteichoic acid (n=24), linked, unsubstituted → 24 AMP + 24 H2O + Isopentadecanoyllipoteichoic acid (n=24), linked, D-alanine substituted + 24 Diphosphate in the cytosol. Isopentadecanoyl-lipoteichoic acid synthesis n=24 unlinked D-alanine substituted, encoded by K75_RS0107450.
- 24 D-alanine + 24 ATP + Isohexadecanoyllipoteichoic acid (n=24), linked, unsubstituted → 24 AMP + 24 H2O + Isohexadecanoyllipoteichoic acid (n=24), linked, D-alanine substituted + 24 Diphosphate in the cytosol. Isohexadecanoyl-lipoteichoic acid synthesis n=24 unlinked D-alanine substituted, encoded by K75_RS0107450.
- Myristoyllipoteichoic acid (n=24), linked, unsubstituted + 24 UDP-N-acetyl-alpha-D-glucosamine(2-) ⇌ 24 H+ + Myristoyllipoteichoic acid (n=24), linked, N-acetyl-D-glucosamine + 24 UDP in the cytosol. myristoyl-lipoteichoic acid synthesis (n=24), linked, N-acetylglucosamine substituted (EC 2.7.8.-), encoded by K75_RS0101015.
- Palmitoyllipoteichoic acid (n=24), linked, unsubstituted + 24 UDP-N-acetyl-alpha-D-glucosamine(2-) ⇌ 24 H+ + Palmitoyllipoteichoic acid (n=24), linked, N-acetyl-D-glucosamine + 24 UDP in the cytosol. palmitoyl-lipoteichoic acid synthesis (n=24), linked, N-acetylglucosamine substituted (EC 2.7.8.-), encoded by K75_RS0101015.
- Anteisopentadecanoyllipoteichoic acid (n=24), linked, unsubstituted + 24 UDP-N-acetyl-alpha-D-glucosamine(2-) ⇌ Anteisopentadecanoyllipoteichoic acid (n=24), linked, N-acetyl-D-glucosamine + 24 H+ + 24 UDP in the cytosol. anteisopentadecanoyl-lipoteichoic acid synthesis (n=24), linked, N-acetylglucosamine substituted (EC 2.7.8.-), encoded by K75_RS0101015.
- Isotetradecanoyllipoteichoic acid (n=24), linked, unsubstituted + 24 UDP-N-acetyl-alpha-D-glucosamine(2-) ⇌ 24 H+ + Isotetradecanoyllipoteichoic acid (n=24), linked, N-acetyl-D-glucosamine + 24 UDP in the cytosol. isotetradecanoyl-lipoteichoic acid synthesis (n=24), linked, N-acetylglucosamine substituted (EC 2.7.8.-), encoded by K75_RS0101015.
- Isopentadecanoyllipoteichoic acid (n=24), linked, unsubstituted + 24 UDP-N-acetyl-alpha-D-glucosamine(2-) ⇌ 24 H+ + Isopentadecanoyllipoteichoic acid (n=24), linked, N-acetyl-D-glucosamine + 24 UDP in the cytosol. isopentadecanoyl-lipoteichoic acid synthesis (n=24), linked, N-acetylglucosamine substituted (EC 2.7.8.-), encoded by K75_RS0101015.
- Isohexadecanoyllipoteichoic acid (n=24), linked, unsubstituted + 24 UDP-N-acetyl-alpha-D-glucosamine(2-) ⇌ 24 H+ + Isohexadecanoyllipoteichoic acid (n=24), linked, N-acetyl-D-glucosamine + 24 UDP in the cytosol. isohexadecanoyl-lipoteichoic acid synthesis (n=24), linked, N-acetylglucosamine substituted (EC 2.7.8.-), encoded by K75_RS0101015.
- H+ + NADPH + UDP-N-acetyl-3-O-(1-carboxyvinyl)-D-glucosamine → NADP+ + UDP-N-acetylmuramate in the cytosol. UDP-N-acetylenolpyruvoylglucosamine reductase (EC 1.1.1.158), encoded by K75_RS0104285 or WP_002302791.1.
- L-alanine + ATP + UDP-N-acetylmuramate → ADP + H+ + phosphate + UDP-N-acetylmuramoyl-L-alanine in the cytosol. UDP-N-acetylmuramoyl-L-alanine synthetase (EC 6.3.2.8), encoded by K75_RS0107645.
- ATP + D-Glutamate + UDP-N-acetylmuramoyl-L-alanine → ADP + H+ + phosphate + UDP-N-acetylmuramoyl-L-alanyl-D-glutamate in the cytosol. UDP-N-acetylmuramoyl-L-alanyl-D-glutamate synthetase (EC 6.3.2.9), encoded by WP_019317630.1 or K75_RS0102425.
- ATP + L-lysine + UDP-N-acetylmuramoyl-L-alanyl-D-glutamate ⇌ ADP + H+ + phosphate + UDP-N-acetylmuramoyl-L-alanyl-alpha-D-glutamyl-L-lysine in the cytosol. UDP-N-acetylmuramoyl-L-alanyl-D-glutamate:L-lysine ligase, encoded by K75_RS0101345 or WP_019313837.1.
- meso-2,6-Diaminoheptanedioate + ATP + UDP-N-acetylmuramoyl-L-alanyl-D-glutamate → ADP + H+ + phosphate + UDP-N-acetylmuramoyl-L-alanyl-D-gamma-glutamyl-meso-2,6-diaminopimelate in the cytosol. UDP-N-acetylmuramoyl-L-alanyl-D-glutamyl-meso-2,6-diaminopimelate synthetase (EC 6.3.2.13), no gene assigned.
- D-Alanyl-D-alanine + ATP + UDP-N-acetylmuramoyl-L-alanyl-D-gamma-glutamyl-meso-2,6-diaminopimelate → ADP + H+ + phosphate + UDP-N-acetylmuramoyl-L-alanyl-D-glutamyl-meso-2,6-diaminopimeloyl-D-alanyl-D-alanine in the cytosol. UDP-N-acetylmuramoyl-L-alanyl-D-glutamyl-meso-2,6-diaminopimeloyl-D-alanyl-D-alanine synthetase (EC 6.3.2.15), no gene assigned.
- Farnesyl diphosphate + 8 Isopentenyl diphosphate → 8 Diphosphate + Undecaprenyl diphosphate in the cytosol. Undecaprenyl diphosphate synthase (EC 2.5.1.31), encoded by K75_RS0107835.

Genes: K75_RS0101015, K75_RS0107455, dltC, K75_RS0107465, K75_RS0107450, K75_RS0107460, K75_RS0101345, WP_019313837.1, WP_002267020.1, K75_RS0101985, K75_RS0100255, WP_019320612.1, K75_RS0107200, K75_RS0101570, WP_002268210.1, K75_RS0105345, K75_RS0100155, K75_RS0108655, K75_RS0102045, K75_RS0108470, K75_RS0106250, WP_019317735.1, WP_002267185.1, K75_RS0106390, K75_RS0102430, WP_002266313.1, WP_019317630.1, K75_RS0102425, K75_RS0107645, K75_RS0104285, WP_002302791.1, K75_RS0101005, WP_002271230.1, K75_RS0107835

Subsystem: Cell wall biosynthesis